# De Novo Triacylglycerol Biosynthesis TG(20:3(8Z,11Z,14Z)/20:0/22:5(4Z,7Z,10Z,13Z,16Z)) (SMP0035084, PW035986)

Organism: Homo sapiens
Category: Metabolic

## Summary
A triglyceride (TG, triacylglycerol, TAG, or triacylglyceride) is an ester derived from glycerol and three fatty acids. Triglycerides are the main constituents of body fat in humans and other animals, as well as vegetable fat. They are also present in the blood to enable the bidirectional transference of adipose fat and blood glucose from the liver, and are a major component of human skin oils. (Wikipedia) De novo biosynthesis of triglycerides is also known as the phosphatidic acid pathway, and it is mainly associated with the liver and adipose tissue. All membrane-localized enzymes are coloured dark green in the image. First, dihydroxyacetone phosphate (or glycerone phosphate) from glycolysis is used by the cytosolic enzyme glycerol-3-phosphate dehydrogenase [NAD(+)] to synthesize sn-glycerol 3-phosphate. Second, the mitochondrial outer membrane enzyme glycerol-3-phosphate acyltransferase esterifies an acyl-group to the sn-1 position of sn-glycerol 3-phosphate to form 1-acyl-sn-glycerol 3-phosphate (lysophosphatidic acid or LPA). The next three steps are localized to the endoplasmic reticulum membrane. The enzyme 1-acyl-sn-glycerol-3-phosphate acyltransferase converts LPA into phosphatidic acid (1,2-diacyl-sn-glycerol 3-phosphate) by esterifying an acyl-group to the sn-2 position of the glycerol backbone. Next, magnesium-dependent phosphatidate phosphatase catalyzes the conversion of phosphatidic acid into diacylglycerol. Last, the enzyme diacylglycerol O-acyltransferase synthesizes triacylglycerol from diacylglycerol and a fatty acyl-CoA.

## Reactions and transport
1. NADH + Dihydroxyacetone phosphate + Hydrogen Ion => NAD + Glycerol 3-phosphate; enzyme: Glycerol-3-phosphate dehydrogenase [NAD(+)], cytoplasmic (GPD1)
2. Dihomo-gamma-Linolenoyl-CoA + Glycerol 3-phosphate => Coenzyme A + LPA(20:3(8Z,11Z,14Z)/0:0); enzyme: Glycerol-3-phosphate acyltransferase 1, mitochondrial (GPAM)
3. Eicosanoyl-CoA + LPA(20:3(8Z,11Z,14Z)/0:0) => Coenzyme A + PA(20:3(8Z,11Z,14Z)/20:0); enzyme: 1-acyl-sn-glycerol-3-phosphate acyltransferase alpha (AGPAT1)
4. Water + PA(20:3(8Z,11Z,14Z)/20:0) => DG(20:3(8Z,11Z,14Z)/20:0/0:0) + Phosphate; enzyme: Phosphatidate phosphatase LPIN1 (LPIN1)
5. Osbondoyl-CoA + DG(20:3(8Z,11Z,14Z)/20:0/0:0) => Coenzyme A + TG(20:3(8Z,11Z,14Z)/20:0/22:5(4Z,7Z,10Z,13Z,16Z)); enzyme: Diacylglycerol O-acyltransferase 1 (DGAT1)

## Linked pathways
Glycolysis via Dihydroxyacetone phosphate

## Proteins
Glycerol-3-phosphate acyltransferase 1, mitochondrial (GPAM, Q9HCL2); Glycerol-3-phosphate dehydrogenase [NAD(+)], cytoplasmic (GPD1, P21695); 1-acyl-sn-glycerol-3-phosphate acyltransferase alpha (AGPAT1, Q99943); Diacylglycerol O-acyltransferase 1 (DGAT1, O75907); Phosphatidate phosphatase LPIN1 (LPIN1, Q14693)

## Metabolites
Coenzyme A; DG(20:3(8Z,11Z,14Z)/20:0/0:0); Dihomo-gamma-Linolenoyl-CoA; Dihydroxyacetone phosphate; Eicosanoyl-CoA; Glycerol 3-phosphate; Hydrogen Ion; LPA(20:3(8Z,11Z,14Z)/0:0); NAD; NADH; Osbondoyl-CoA; PA(20:3(8Z,11Z,14Z)/20:0); Phosphate; TG(20:3(8Z,11Z,14Z)/20:0/22:5(4Z,7Z,10Z,13Z,16Z)); Water

## References
PMID 18238778, PMID 21873652, PMID 16214399, PMID 8944226, PMID 24549054, PMID 7772607, PMID 14702039, PMID 17974005